One subsystem of filtered-Reactions.tbl (DriesClose/Validation-PaRMMoSaHN), a genome-scale metabolic model of an organism or community that the file does not name: 4 reactions and 4 genes.

- 2-Oxoglutarate + N-Acetylornithine ⇌ L-Glutamate + 2-Acetamido-5-oxopentanoate in the cytosol. N2-Acetyl-L-ornithine:2-oxoglutarate aminotransferase (EC 2.6.1.11, 2.6.1.69), encoded by HFBJIN_22985.
- L-Glutamate + Acetyl-CoA → H+ + CoA + N-Acetyl-L-glutamate in the cytosol. Acetyl-CoA:L-glutamate N-acetyltransferase (EC 2.3.1.1), encoded by HFBJIN_22975.
- ATP + N-Acetyl-L-glutamate ⇌ ADP + n-acetylglutamyl-phosphate in the cytosol. ATP:N-acetyl-L-glutamate 5-phosphotransferase (EC 2.7.2.8), encoded by HFBJIN_22980.
- Phosphate + NADP + 2-Acetamido-5-oxopentanoate ⇌ H+ + NADPH + n-acetylglutamyl-phosphate in the cytosol. N-acetyl-L-glutamate-5-semialdehyde:NADP+ 5-oxidoreductase (phosphrylating) (EC 1.2.1.38), encoded by HFBJIN_22970.

Genes: HFBJIN_22975, HFBJIN_22985, HFBJIN_22980, HFBJIN_22970

Subsystem: L-ornithine biosynthesis I